One subsystem of KBase model GCF_000022565.1, a genome-scale metabolic model of Acidobacterium capsulatum ATCC 51196: 36 reactions and 27 genes.
The model file names no subsystems; reactions are grouped by the subsystem or pathway that their identifiers have in BiGG, VMH, KEGG or MetaCyc, so a group may be only a fragment of its pathway.

1. ATP:CMP phosphotransferase, EC 2.7.4.14, 2.7.4.25
   ATP + CMP + H+ <-> ADP + CDP  (cytosol)
   Genes: ACP_RS09030 and ACP_RS10805
   KEGG R00512

2. 2'-Deoxycytidine diphosphate:oxidized-thioredoxin 2'-oxidoreductase, EC 1.17.4.1
   CDP + trdrd -> H2O + dCDP + trdox  (cytosol)
   Genes: ACP_RS10065 or ACP_RS10070
   KEGG R02024

3. ATP:dCDP phosphotransferase, EC 2.7.4.6
   ATP + dCDP <-> ADP + dCTP  (cytosol)
   Genes: ACP_RS12455
   KEGG R02326

4. dCTP aminohydrolase, EC 3.5.4.13
   H2O + H+ + dCTP -> NH3 + dUTP  (cytosol)
   Genes: ACP_RS15930
   KEGG R02325

5. ATP:dUDP phosphotransferase, EC 2.7.4.6
   ATP + dUDP <-> ADP + dUTP  (cytosol)
   Genes: ACP_RS12455
   KEGG R02331

6. dUTP nucleotidohydrolase, EC 3.6.1.19, 3.6.1.23
   H2O + dUTP -> PPi + 2 H+ + dUMP  (cytosol)
   Genes: ACP_RS16225
   KEGG R02100

7. 5,10-Methylenetetrahydrofolate:dUMP C-methyltransferase, EC 2.1.1.45
   5-10-Methylenetetrahydrofolate + dUMP -> dTMP + Dihydrofolate  (cytosol)
   KEGG R02101

8. ATP:dTMP phosphotransferase, EC 2.7.4.12, 2.7.4.13, 2.7.4.9
   ATP + H+ + dTMP <-> ADP + dTDP  (cytosol)
   Genes: ACP_RS14225
   KEGG R02094

9. ATP:dTDP phosphotransferase, EC 2.7.4.6
   ATP + dTDP <-> ADP + TTP  (cytosol)
   Genes: ACP_RS12455
   KEGG R02093

10. ATP:dCMP phosphotransferase, EC 2.7.4.14, 2.7.4.25
   ATP + H+ + dCMP <-> ADP + dCDP  (cytosol)
   Genes: ACP_RS09030 and ACP_RS10805
   KEGG R01665

11. NADPH:oxidized-thioredoxin oxidoreductase, EC 1.6.4.5, 1.8.1.9
   NADPH + H+ + trdox <-> NADP + trdrd  (cytosol)
   Genes: ACP_RS12915 and ACP_RS12860 and ACP_RS07120
   KEGG R02016

12. 2'-Deoxyuridine 5'-diphosphate:oxidized-thioredoxin 2'-oxidoreductase, EC 1.17.4.1
   UDP + trdrd -> H2O + dUDP + trdox  (cytosol)
   Genes: ACP_RS10065 or ACP_RS10070
   KEGG R02018

13. ATP:CDP phosphotransferase, EC 2.7.4.6
   ATP + CDP <-> ADP + CTP  (cytosol)
   Genes: ACP_RS12455
   KEGG R00570

14. UTP:ammonia ligase(ADP-forming), EC 6.3.4.2
   ATP + NH3 + UTP <-> ADP + Phosphate + CTP + 2 H+  (cytosol)
   Genes: ACP_RS11665
   KEGG R00571

15. CTP aminohydrolase, EC 3.5.4.13
   H2O + CTP + H+ -> NH3 + UTP  (cytosol)
   Genes: ACP_RS15930
   KEGG R00568

16. UTP:L-glutamine amido-ligase (ADP-forming), EC 6.3.4.2
   H2O + ATP + L-Glutamine + UTP -> ADP + Phosphate + L-Glutamate + CTP + 2 H+  (cytosol)
   Genes: ACP_RS11665
   KEGG R00573

17. UTP:cytidine 5'-phosphotransferase, EC 2.7.1.48
   UTP + Cytidine <-> UDP + CMP + H+  (cytosol)
   Genes: ACP_RS08275
   KEGG R00516

18. ATP:UDP phosphotransferase, EC 2.7.4.6
   ATP + UDP <-> ADP + UTP  (cytosol)
   Genes: ACP_RS12455
   KEGG R00156

19. Orotidine-5'-phosphate:diphosphate phospho-alpha-D-ribosyl-transferase, EC 2.4.2.10
   PRPP + Orotate -> PPi + H+ + Orotidylic acid  (cytosol)
   Genes: ACP_RS11725
   KEGG R01870

20. orotidine-5'-phosphate carboxy-lyase (UMP-forming), EC 4.1.1.23
   H+ + Orotidylic acid -> CO2 + UMP  (cytosol)
   Genes: ACP_RS04325
   KEGG R00965

21. GTP:uridine 5'-phosphotransferase, EC 2.7.1.48
   GTP + Uridine <-> GDP + H+ + UMP  (cytosol)
   Genes: ACP_RS08275
   KEGG R00968

22. ATP:uridine 5'-phosphotransferase, EC 2.7.1.48
   ATP + Uridine <-> ADP + H+ + UMP  (cytosol)
   Genes: ACP_RS08275
   KEGG R00964

23. ITP:uridine 5'-phosphotransferase, EC 2.7.1.48
   ITP + Uridine <-> H+ + IDP + UMP  (cytosol)
   Genes: ACP_RS08275
   KEGG R00970

24. ITP:cytidine 5'-phosphotransferase, EC 2.7.1.48
   ITP + Cytidine <-> CMP + H+ + IDP  (cytosol)
   Genes: ACP_RS09030 and ACP_RS10805
   KEGG R00962

25. (S)-Dihydroorotate amidohydrolase, EC 3.5.2.3
   H2O + S-Dihydroorotate <-> H+ + N-Carbamoyl-L-aspartate  (cytosol)
   Genes: ACP_RS09615
   KEGG R01993

26. GTP:cytidine 5'-phosphotransferase, EC 2.7.1.-, 2.7.1.48
   GTP + Cytidine <-> GDP + CMP + H+  (cytosol)
   Genes: ACP_RS08275
   KEGG R00517

27. hydrogen-carbonate:L-glutamine amido-ligase (ADP-forming, carbamate-phosphorylating), EC 6.3.5.5
   H2O + 2 ATP + L-Glutamine + H2CO3 -> 2 ADP + Phosphate + L-Glutamate + 2 H+ + Carbamoylphosphate  (cytosol)
   Genes: ACP_RS03290 and ACP_RS03295
   KEGG R00575

28. Carbamoyl-phosphate:L-aspartate carbamoyltransferase, EC 2.1.3.2
   L-Aspartate + Carbamoylphosphate -> Phosphate + H+ + N-Carbamoyl-L-aspartate  (cytosol)
   Genes: ACP_RS09610
   KEGG R01397

29. ATP:cytidine 5'-phosphotransferase, EC 2.7.1.-, 2.7.1.213, 2.7.1.48
   ATP + Cytidine <-> ADP + CMP + H+  (cytosol)
   Genes: ACP_RS08275
   KEGG R00513

30. Deoxycytidine aminohydrolase, EC 3.5.4.14, 3.5.4.5
   H2O + H+ + Deoxycytidine -> NH3 + Deoxyuridine  (cytosol)
   Genes: ACP_RS08250
   KEGG R02485

31. deoxyuridine:orthophosphate 2-deoxy-D-ribosyltransferase, EC 2.4.2.1, 2.4.2.23, 2.4.2.3
   Phosphate + Deoxyuridine <-> Uracil + deoxyribose-1-phosphate  (cytosol)
   Genes: ACP_RS08270 or ACP_RS08255
   KEGG R02484

32. uracil hydro-lyase (adding D-ribose 5-phosphate;pseudouridine-5'-phosphate-forming), EC 3.2.-.-, 4.2.1.70
   Uracil + ribose-5-phosphate -> H2O + Pseudouridine 5'-phosphate  (cytosol)
   Genes: (ACP_RS03305 and ACP_RS04280) or ACP_RS08795
   KEGG R01055

33. UMP:diphosphate phospho-alpha-D-ribosyltransferase, EC 2.4.2.9
   Uracil + PRPP -> PPi + H+ + UMP  (cytosol)
   Genes: ACP_RS09605
   KEGG R00966

34. Uridine:phosphate alpha-D-ribosyltransferase, EC 2.4.2.2, 2.4.2.3
   Phosphate + Uridine <-> Uracil + Ribose 1-phosphate  (cytosol)
   Genes: ACP_RS08255 or ACP_RS05725
   KEGG R01876

35. Cytidine:orthophosphate alpha-D-ribosyltransferase, EC 2.4.2.2
   Phosphate + Cytidine <-> Cytosine + Ribose 1-phosphate  (cytosol)
   Genes: ACP_RS08255
   KEGG R02296

36. Cytidine aminohydrolase, EC 3.5.4.5
   H2O + H+ + Cytidine <-> NH3 + Uridine  (cytosol)
   Genes: ACP_RS08250
   KEGG R01878

Subsystem: Pyrimidine metabolism